Drug metabolism in Actinobacillus pleuropneumoniae serovar 6 str Femo
Subsystem of AGORA2 Actinobacillus pleuropneumoniae serovar 6 str Femo, a genome-scale metabolic model of Actinobacillus pleuropneumoniae serovar 6 str Femo, version 2.01. It holds 5 reactions and 3 genes.

1. Chloramphenicol Microbiota nitroreduction (CAP_NR)
   Chloramphenicol + H+ + NADPH <-> H2O + NADP+ + Nitrosochloramphenicol  (cytosol)
   Genes: 754256.7.1346.peg or 754256.7.683.peg

2. Clonazepam Microbiota nitroreduction (CZP_NR)
   Clonazepam + 3 H+ + 3 NADPH <-> 7-Aminoclonazepam + 2 H2O + 3 NADP+  (cytosol)
   Genes: 754256.7.1346.peg or 754256.7.683.peg

3. Cytosine Deaminase (5-Fluorocytosine) (FCSND)
   5-Fluorocytosine + H2O + H+ -> 5-Fluorouracil + Ammonium  (cytosol)
   Genes: 754256.7.227.peg

4. Nitrazepam Microbiota nitroreduction (NZP_NR)
   3 H+ + 3 NADPH + Nitrazepam, Benzalin, Neozepam <-> 7-Amino Nitrozepam + 2 H2O + 3 NADP+  (cytosol)
   Genes: 754256.7.1346.peg or 754256.7.683.peg

5. NAD(P) transhydrogenase, periplasmatic (THD2pp), EC 1.6.1.1
   2 H+ [periplasm] + NADH [cytosol] + NADP+ [cytosol] -> 2 H+ [cytosol] + NAD+ [cytosol] + NADPH [cytosol]